A KEGG organism pathway
Organism: Haloarcula hispanica ATCC 33960 (Prokaryotes > Archaea > Methanobacteriota > Haloarcula)
Genes are placed on KEGG's reference pathway by orthology. The organism may not use every step.

[Reactions]
- 1D-myo-Inositol 3-phosphate => myo-Inositol. 1D-myo-Inositol 3-phosphate + H2O <=> myo-Inositol + Orthophosphate (R01187, EC 3.1.3.25). Catalysed by myo-inositol-1(or 4)-monophosphatase: suhB (HAH_1630).
- Inositol 1-phosphate => myo-Inositol. Inositol 1-phosphate + H2O <=> myo-Inositol + Orthophosphate (R01185, EC 3.1.3.25). Catalysed by myo-inositol-1(or 4)-monophosphatase: suhB.
- Glycerone phosphate => D-Glyceraldehyde 3-phosphate. D-Glyceraldehyde 3-phosphate <=> Glycerone phosphate (R01015, EC 5.3.1.1). Catalysed by triosephosphate isomerase (TIM): tpiA (HAH_1106).
- myo-Inositol 4-phosphate => myo-Inositol. myo-Inositol 4-phosphate + H2O <=> myo-Inositol + Orthophosphate (R01186, EC 3.1.3.25). Catalysed by myo-inositol-1(or 4)-monophosphatase: suhB.

Name of this pathway: Inositol phosphate metabolism - Haloarcula hispanica ATCC 33960
KEGG pathway hhi00562
Class: Metabolism > Carbohydrate metabolism
